AGORA2 Bacteroides thetaiotaomicron dnLKV9: Galactose metabolism
Organism: Bacteroides thetaiotaomicron dnLKV9
12 reactions and 61 genes.

1. 6-phospho-beta-galactosidase, EC 3.2.1.85
   Water + Lactose 6-phosphate <-> 6-Phospho-D-galactose + beta D-glucose  (cytosol)
   Genes: C799_RS13340 or WP_008766867.1
   MetaNetX MNXR59466

2. galactose-6-phosphate isomerase, EC 5.3.1.26
   6-Phospho-D-galactose <-> D-Tagatose 6-phosphate  (cytosol)
   Genes: araA [WP_008760642.1] or C799_RS15225
   MetaNetX MNXR55526

3. 6-Phospho-beta-D-galactoside 6-phosphogalactohydrolase
   6-Phospho-beta-D-galactoside + Water <-> 6-Phospho-D-galactose + proton + alcohol  (cytosol)
   Genes: WP_008766867.1 or C799_RS13340

4. 3-Ketolactose galactohydrolase
   3-Ketolactose + Water <-> 3-Keto-beta-D-galactose + beta D-glucose  (cytosol)
   Genes: C799_RS02050 or FE838_RS07075 [WP_008762477.1] or C799_RS10830 or WP_016267639.1 or C799_RS16975 or C799_RS13480 or C799_RS14825 or WP_016269271.1 or WP_050581194.1 or C799_RS05785 or WP_016267917.1 or WP_016268487.1 or C799_RS21770 or C799_RS10050 or C799_RS03615 or C799_RS10565 or WP_032813948.1 or C799_RS16970 or WP_032814326.1 or C799_RS08790 or C799_RS10630 or C799_RS17080 or C799_RS01255 or C799_RS13335 or WP_032813832.1 or C799_RS16955 or C799_RS15795 or C799_RS05550 or WP_050581216.1 or C799_RS22480 or C799_RS12320 or WP_016267043.1 or C799_RS05780 or C799_RS07890 or WP_016269761.1 or C799_RS08910 or C799_RS10395 or C799_RS07410 or C799_RS0123340 or C799_RS07230 or C799_RS22440 or C799_RS11125 or C799_RS18325 or C799_RS10655 or WP_016269502.1

5. 2-dehydro-3-deoxy-6-phosphogalactonate aldolase, EC 4.1.2.21
   2-Dehydro-3-deoxy-D-galactonate 6-phosphate <-> Glyceraldehyde 3-phosphate + Pyruvate  (cytosol)
   Genes: C799_RS10245 or folB [WP_008759754.1]
   MetaNetX MNXR55208

6. Tagatose-bisphosphate aldolase, EC 4.1.2.40
   D-Tagatose 1,6-biphosphate <-> Dihydroxyacetone phosphate + Glyceraldehyde 3-phosphate  (cytosol)
   MetaNetX MNXR51075

7. b-galactosidase, EC 3.2.1.23
   Water + Lactose -> D-Galactose + D-glucose  (cytosol)
   Genes: (C799_RS16975 or FE838_RS07075 [WP_008762477.1] or C799_RS10830 or C799_RS02050 or WP_016267639.1 or WP_050581194.1 or C799_RS05785 or WP_016267917.1 or C799_RS14825 or C799_RS13480 or WP_016269271.1 or WP_016268487.1 or C799_RS21770 or C799_RS10565 or WP_032813948.1 or C799_RS16970 or C799_RS10050 or C799_RS03615 or C799_RS15795 or C799_RS05550 or C799_RS17080 or WP_032814326.1 or C799_RS08790 or C799_RS10630 or C799_RS16955 or WP_032813832.1 or C799_RS13335 or C799_RS01255 or WP_016267043.1 or WP_050581216.1 or C799_RS12320 or C799_RS22480 or C799_RS08910 or WP_016269761.1 or C799_RS10395 or C799_RS07410 or C799_RS07890 or C799_RS05780 or WP_016269502.1 or C799_RS10655 or C799_RS07230 or C799_RS0123340 or C799_RS22440 or C799_RS18325 or C799_RS11125) or (WP_016268487.1 or C799_RS21770 or C799_RS16970 or WP_032813948.1 or C799_RS10565 or C799_RS03615 or C799_RS10050 or C799_RS16975 or WP_016267639.1 or C799_RS02050 or C799_RS10830 or FE838_RS07075 [WP_008762477.1] or WP_016267917.1 or C799_RS05785 or WP_050581194.1 or WP_016269271.1 or C799_RS13480 or C799_RS14825 or C799_RS07410 or WP_016269761.1 or C799_RS10395 or C799_RS08910 or C799_RS07890 or C799_RS05780 or WP_016269502.1 or C799_RS10655 or C799_RS22440 or C799_RS11125 or C799_RS18325 or C799_RS0123340 or C799_RS07230 or C799_RS15795 or C799_RS05550 or C799_RS01255 or WP_032813832.1 or C799_RS13335 or C799_RS16955 or C799_RS08790 or WP_032814326.1 or C799_RS10630 or C799_RS17080 or WP_016267043.1 or C799_RS22480 or C799_RS12320 or WP_050581216.1)
   MetaNetX MNXR93705

8. Galactokinase, EC 2.7.1.6
   ATP + D-Galactose -> ADP + D-galactopyranose 1-phosphate + proton  (cytosol)
   Genes: WP_008760656.1 or C799_RS15305
   MetaNetX MNXR32659

9. UDPglucose-Hexose-1-Phosphate Uridylyltransferase, EC 2.7.7.12
   D-galactopyranose 1-phosphate + UDPglucose <-> D-Glucose 1-phosphate + UDP-D-galactose(2-)  (cytosol)
   KEGG R00955; MetaNetX MNXR105090

10. UTP-Glucose-1-Phosphate Uridylyltransferase, EC 2.7.7.9
   D-Glucose 1-phosphate + proton + UTP <-> Diphosphate + UDPglucose  (cytosol)
   MetaNetX MNXR69105

11. UDPglucose 4-Epimerase, EC 5.1.3.2
   UDPglucose <-> UDP-D-galactose(2-)  (cytosol)
   Genes: C799_RS19080 or galE [WP_011107362.1] or C799_RS07580 or C799_RS18170 or FE838_RS20385 [WP_008762406.1] or FE838_RS18800 [WP_008763529.1] or WP_016269121.1
   KEGG R00291; MetaNetX MNXR105057

12. 1,4-Lactone hydroxyacylhydrolase
   1,4-Lactone + Water <-> 4-Hydroxyacid + proton  (cytosol)
   Genes: pth [WP_032813877.1]